E. coli iJR904 (bioasp/meneco-pp): Reactions with no subsystem
Organism: an organism or community that the file does not name
4 reactions.

- Periplasmic disulfide isomerase/thiol-disulphide oxidase (oxidized) + 2 Reduced glutathione -> Oxidized glutathione + Periplasmic disulfide isomerase/thiol-disulphide oxidase (reduced) in the periplasm. DsbG:glutathione thiotransferase, no gene assigned.
- lac-L + Ubiquinone-8 -> Pyruvate + Ubiquinol-8 in the cytosol. L-LACD2, no gene assigned.
- lac-L + Menaquinone 8 -> Pyruvate + Menaquinol 8 in the cytosol. L-LACD3, no gene assigned.
- H2O + Phosphonate -> Hydrogen + Phosphate in the periplasm. Phosphonate hydrogenase (periplasm), no gene assigned.